One subsystem of MegaModel for ASV00170 from 3 GCFs (ModelSEED/ProjectNotebooks), a genome-scale metabolic model of an organism or community that the file does not name: 75 reactions and 65 genes.
The model file names no subsystems; reactions are grouped by the subsystem or pathway that their identifiers have in BiGG, VMH, KEGG or MetaCyc, so a group may be only a fragment of its pathway.

1. acyl-carrier protein synthase, EC 2.7.8.7
   apoprotein + CoA => adenosine 3,5-bismonophosphate(4-) + acyl carrier protein + H+  (cytosol)
   Genes: Paraclostridium_bifermentans_WYM__.RAST.CDS.279
   MetaNetX MNXR81542

2. 4-amino-4-deoxychorismate synthase, EC 2.6.1.85
   chorismate + L-glutamine => L-glutamate + 4-amino-4-deoxychorismate  (cytosol)
   Genes: Paraclostridium_bifermentans_WYM__.RAST.CDS.1858 or Paraclostridium_bifermentans_WYM__.RAST.CDS.1857
   MetaNetX MNXR30623

3. 4-aminobenzoate synthase, EC 4.1.3.38
   4-amino-4-deoxychorismate => 4-Aminobenzoate + H+ + Pyruvate  (cytosol)
   Genes: Paraclostridium_bifermentans_WYM__.RAST.CDS.1856
   MetaNetX MNXR467

4. 1-deoxy-D-xylulose 5-phosphate synthase, EC 4.1.3.37
   Glyceraldehyde 3-phosphate + H+ + Pyruvate => CO2 + 1-deoxy-D-xylulose 5-phosphate  (cytosol)
   Genes: Paraclostridium_bifermentans_WYM__.RAST.CDS.1065
   MetaNetX MNXR55306

5. thiazole phosphate synthesis
   ATP + L-cysteine + 1-deoxy-D-xylulose 5-phosphate + L-tyrosine => 4-Hydroxy-benzyl alcohol + 4-Methyl-5-(2-phosphoethyl)-thiazole + L-alanine + AMP + CO2 + H2O + H+ + Diphosphate  (cytosol)
   Genes: unknown gene and (Paraclostridium_bifermentans_WYM__.RAST.CDS.1980 or Paraclostridium_bifermentans_WYM__.RAST.CDS.864 or Paraclostridium_bifermentans_WYM__.RAST.CDS.632 or Paraclostridium_bifermentans_WYM__.RAST.CDS.152) and Paraclostridium_bifermentans_WYM__.RAST.CDS.155 and Paraclostridium_bifermentans_WYM__.RAST.CDS.156 and unknown genes
   MetaNetX MNXR69971

6. thiamine-phosphate diphosphorylase, EC 2.5.1.3
   2-Methyl-4-amino-5-hydroxymethylpyrimidine diphosphate + 4-Methyl-5-(2-phosphoethyl)-thiazole + H+ => Thiamin monophosphate + Diphosphate  (cytosol)
   Genes: Paraclostridium_bifermentans_WYM__.RAST.CDS.2815 or Paraclostridium_bifermentans_WYM__.RAST.CDS.153
   MetaNetX MNXR55960

7. 8-amino-7-oxononanoate synthase, EC 2.3.1.47
   Pimeloyl-CoA + L-alanine + H+ <=> 8-Amino-7-oxononanoate + CO2 + CoA  (cytosol)
   Genes: Paraclostridium_bifermentans_Cbm__.RAST.CDS.3317
   MetaNetX MNXR733

8. adenosylmethionine-8-amino-7-oxononanoate transaminase, EC 2.6.1.62
   8-Amino-7-oxononanoate + S-Adenosyl-L-methionine <=> S-Adenosyl-4-methylthio-2-oxobutanoate + 7,8-Diaminononanoate  (cytosol)
   Genes: Paraclostridium_bifermentans_WYM__.RAST.CDS.1833
   MetaNetX MNXR700

9. dethiobiotin synthase, EC 6.3.3.3
   ATP + CO2 + 7,8-Diaminononanoate => ADP + Dethiobiotin + 3 H+ + phosphate  (cytosol)
   Genes: Paraclostridium_bifermentans_WYM__.RAST.CDS.1834
   MetaNetX MNXR1455

10. Biotin synthase, EC 2.8.1.6
   Dethiobiotin + Sulfur + S-Adenosyl-L-methionine => L-methionine + Biotin + 5-Deoxyadenosine + H+  (cytosol)
   Genes: Paraclostridium_bifermentans_WYM__.RAST.CDS.1835
   MetaNetX MNXR81823

11. 5-deoxyadenosine nuclosidase
   5-Deoxyadenosine + H2O => 5-deoxyribose + Adenine  (cytosol)

12. dihydrofolate synthase, EC 6.3.2.12
   Dihydropteroate + ATP + L-glutamate => ADP + 7,8-Dihydrofolate + H+ + phosphate  (cytosol)
   Genes: Paraclostridium_bifermentans_WYM__.RAST.CDS.2085 and Paraclostridium_bifermentans_WYM__.RAST.CDS.2085
   MetaNetX MNXR32670

13. Dihydrofolate Reductase, EC 1.5.1.3
   7,8-Dihydrofolate + H+ + NADPH <=> NADP+ + 5,6,7,8-Tetrahydrofolate  (cytosol)
   Genes: Paraclostridium_bifermentans_WYM__.RAST.CDS.1950
   Rhea 15012; KEGG R00939; MetaNetX MNXR97401

14. Glutamyl-tRNA synthetase, EC 6.1.1.17
   ATP + L-glutamate + tRNA (Glu) => AMP + L-Glutamyl-tRNA(Glu) + Diphosphate  (cytosol)
   Genes: Paraclostridium_bifermentans_WYM__.RAST.CDS.1806
   MetaNetX MNXR48752

15. glutamyl-tRNA reductase, EC 1.2.1.70
   L-Glutamyl-tRNA(Glu) + H+ + NADPH => tRNA (Glu) + L-Glutamate 1-semialdehyde + NADP+  (cytosol)
   Genes: Paraclostridium_bifermentans_WYM__.RAST.CDS.1651
   MetaNetX MNXR48203

16. glutamate-1-semialdehyde aminotransferase, EC 5.4.3.8
   L-Glutamate 1-semialdehyde <=> 5-Amino-4-oxopentanoate  (cytosol)
   Genes: Paraclostridium_bifermentans_WYM__.RAST.CDS.1655
   MetaNetX MNXR2422

17. Porphobilinogen Synthase, EC 4.2.1.24
   2 5-Amino-4-oxopentanoate => 2 H2O + H+ + Porphobilinogen  (cytosol)
   Genes: Paraclostridium_bifermentans_WYM__.RAST.CDS.1654
   Rhea 24067; KEGG R00036; MetaNetX MNXR103095

18. Hydroxymethylbilane Synthase, EC 2.5.1.61, 4.3.1.8
   4 Porphobilinogen + H2O => Hydroxymethylbilane + 4 Ammonium  (cytosol)
   Genes: Paraclostridium_bifermentans_WYM__.RAST.CDS.1652
   Rhea 13188; KEGG R00084; MetaNetX MNXR100658

19. Uroporphyrinogen-Iii Synthase, EC 4.2.1.75
   Hydroxymethylbilane => H2O + Uroporphyrinogen III  (cytosol)
   Genes: Paraclostridium_bifermentans_WYM__.RAST.CDS.1653
   KEGG R03165; MetaNetX MNXR105139

20. adenosylcobyric acid synthase (glutamine-hydrolysing), EC 6.3.5.10
   Adenosyl cobyrinate diamide + 4 ATP + 4 L-glutamine + 4 H2O => adenosyl-cobyric acid + 4 ADP + 4 L-glutamate + 4 H+ + 4 phosphate  (cytosol)
   Genes: Paraclostridium_bifermentans_WYM__.RAST.CDS.1636
   MetaNetX MNXR81554

21. 4-amino-2-methyl-5-phosphomethylpyrimidine synthetase
   5-amino-1-(5-phospho-D-ribosyl)imidazole + H2O + NAD+ => 4-Amino-2-methyl-5-phosphomethylpyrimidine + 2 Formate + 3 H+ + NADH  (cytosol)
   MetaNetX MNXR68362

22. phosphomethylpyrimidine kinase, EC 2.7.4.7
   4-Amino-2-methyl-5-phosphomethylpyrimidine + ATP => 2-Methyl-4-amino-5-hydroxymethylpyrimidine diphosphate + ADP  (cytosol)
   Genes: Paraclostridium_bifermentans_WYM__.RAST.CDS.2819
   MetaNetX MNXR69768

23. 5-amino-6-(5-phosphoribosylamino)uracil reductase, EC 1.1.1.193
   5-Amino-6-(5-phosphoribosylamino)uracil + H+ + NADPH => 5-Amino-6-(5-phosphoribitylamino)uracil + NADP+  (cytosol)
   Genes: Paraclostridium_bifermentans_WYM__.RAST.CDS.3210
   MetaNetX MNXR745

24. Cobinamide adenyltransferase, EC 2.5.1.17
   Cobinamide + ATP + H+ <=> Adenosyl cobinamide + triphosphate(5-)  (cytosol)
   MetaNetX MNXR81868

25. Adenosyl cobinamide kinase, EC 2.7.1.156
   Adenosyl cobinamide + ATP => Adenosyl cobinamide phosphate + ADP + H+  (cytosol)
   Genes: Paraclostridium_bifermentans_WYM__.RAST.CDS.1633
   MetaNetX MNXR81559

26. Adenosyl cobinamide phosphate guanyltransferase, EC 2.7.1.156
   Adenosyl cobinamide phosphate + GTP + H+ => Adenosine-GDP-cobinamide + Diphosphate  (cytosol)
   Genes: Paraclostridium_bifermentans_WYM__.RAST.CDS.1633
   MetaNetX MNXR356

27. Adenosylcobalamin 5-phosphate synthase, EC 3.1.3.73
   N1-(alpha-D-ribosyl)-5,6-dimethylbenzimidazole + Adenosine-GDP-cobinamide => Adenosylcobalamin + GMP + H+  (cytosol)
   Genes: Paraclostridium_bifermentans_WYM__.RAST.CDS.1634
   MetaNetX MNXR81563

28. Chorismate pyruvate lyase, EC 4.1.3.40
   chorismate => 4-hydroxybenzoate + Pyruvate  (cytosol)
   MetaNetX MNXR1161

29. Hydroxybenzoate octaprenyltransferase, EC 2.5.1.39
   4-hydroxybenzoate + all-trans-Octaprenyl diphosphate => 3-Octaprenyl-4-hydroxybenzoate + Diphosphate  (cytosol)
   MetaNetX MNXR55621

30. Octaprenyl-hydroxybenzoate decarboxylase, EC 4.1.1.-
   3-Octaprenyl-4-hydroxybenzoate + H+ => 2-Octaprenylphenol + CO2  (cytosol)
   MetaNetX MNXR3978

31. 2-Octaprenylphenol hydroxylase (anaerobic)
   2-Octaprenylphenol + 2 ATP + 3 H2O + NAD+ => 2-Octaprenyl-6-hydroxyphenol + 2 ADP + 3 H+ + NADH + 2 phosphate  (cytosol)
   MetaNetX MNXR3981

32. 2-octaprenyl-6-hydroxyphenol methylase, EC 2.1.1.222, 2.1.1.64
   2-Octaprenyl-6-hydroxyphenol + S-Adenosyl-L-methionine => 2-Octaprenyl-6-methoxyphenol + S-Adenosyl-L-homocysteine + H+  (cytosol)
   MetaNetX MNXR3953

33. 2-octaprenyl-6-methoxyphenol hydroxylase (anaerobic), EC 1.14.13.-
   2-Octaprenyl-6-methoxyphenol + 2 ATP + 3 H2O + NAD+ => 2-Octaprenyl-6-methoxy-1,4-benzoquinol + 2 ADP + 3 H+ + NADH + 2 phosphate  (cytosol)

34. 2-Octaprenyl-6-methoxy-benzoquinol methylase, EC 2.1.1.201
   2-Octaprenyl-6-methoxy-1,4-benzoquinol + S-Adenosyl-L-methionine => 2-Octaprenyl-3-methyl-6-methoxy- 1,4-benzoquinol + S-Adenosyl-L-homocysteine + H+  (cytosol)
   MetaNetX MNXR69584

35. 2-Octaprenyl-3-methyl-6-methoxy-1,4-benzoquinol hydroxylase (anaerobic), EC 1.14.13.-
   2-Octaprenyl-3-methyl-6-methoxy- 1,4-benzoquinol + 2 ATP + 3 H2O + NAD+ => 2-Octaprenyl-3-methyl-5-hydroxy-6-methoxy-1,4-benzoquinol + 2 ADP + 3 H+ + NADH + 2 phosphate  (cytosol)
   MetaNetX MNXR69587

36. 3-Dimethylubiquinonol 3-methyltransferase, EC 2.1.1.64
   2-Octaprenyl-3-methyl-5-hydroxy-6-methoxy-1,4-benzoquinol + S-Adenosyl-L-methionine => S-Adenosyl-L-homocysteine + H+ + Ubiquinol-8  (cytosol)
   MetaNetX MNXR1632

37. precorrin-2 C20-methyltransferase, EC 2.1.1.130
   cobalt-precorrin 2 + S-Adenosyl-L-methionine => cobalt-precorrin 3 + S-Adenosyl-L-homocysteine + H+  (cytosol)
   Genes: Paraclostridium_bifermentans_WYM__.RAST.CDS.1650
   MetaNetX MNXR82029

38. precorrin-3B C17-methyltransferase, EC 2.1.1.131
   S-Adenosyl-L-methionine + cobalt-precorrin 3 => cobalt-precorrin 4 + S-Adenosyl-L-homocysteine  (cytosol)
   Genes: Paraclostridium_bifermentans_WYM__.RAST.CDS.1647
   MetaNetX MNXR68567

39. Coproporphyrinogen Oxidase (O2 Required), EC 1.3.3.3
   Coproporphyrinogen III + 2 H+ + O2 => Protoporphyrinogen IX + 2 CO2 + 2 H2O  (cytosol)
   Genes: Paraclostridium_bifermentans_WYM__.RAST.CDS.1582
   Rhea 18260; KEGG R03220; MetaNetX MNXR96880

40. Oxygen Independent coproporphyrinogen-III oxidase, EC 1.3.99.22
   2 S-Adenosyl-L-methionine + Coproporphyrinogen III => 2 CO2 + 2 5-Deoxyadenosine + 2 L-methionine + Protoporphyrinogen IX  (cytosol)
   MetaNetX MNXR1273

41. 3,4-Dihydroxy-2-butanone-4-phosphate synthase, EC 4.1.99.12
   D-ribulose 5-phosphate(2-) => 3,4-dihydroxy-2-butanone 4-phosphate + Formate + H+  (cytosol)
   Genes: Paraclostridium_bifermentans_WYM__.RAST.CDS.3212 and Paraclostridium_bifermentans_WYM__.RAST.CDS.3212
   MetaNetX MNXR26412

42. riboflavin synthase, EC 2.5.1.9
   4-(1-D-Ribitylamino)-5-aminouracil + 3,4-dihydroxy-2-butanone 4-phosphate => 6,7-Dimethyl-8-(1-D-ribityl)lumazine + 2 H2O + phosphate  (cytosol)
   Genes: Paraclostridium_bifermentans_WYM__.RAST.CDS.3213
   MetaNetX MNXR82301

43. riboflavin synthase, EC 2.5.1.9
   2 6,7-Dimethyl-8-(1-D-ribityl)lumazine => 4-(1-D-Ribitylamino)-5-aminouracil + Riboflavin  (cytosol)
   Genes: Paraclostridium_bifermentans_WYM__.RAST.CDS.3211
   MetaNetX MNXR84099

44. Riboflavin Kinase, EC 2.7.1.26
   Riboflavin + ATP => ADP + FMN + H+  (cytosol)
   Genes: Paraclostridium_bifermentans_WYM__.RAST.CDS.2109 and Paraclostridium_bifermentans_WYM__.RAST.CDS.2109
   KEGG R00549; MetaNetX MNXR103429

45. FMN Adenylyltransferase, EC 2.7.7.2
   FMN + ATP + H+ => FAD + Diphosphate  (cytosol)
   Genes: Paraclostridium_bifermentans_WYM__.RAST.CDS.2109 and Paraclostridium_bifermentans_WYM__.RAST.CDS.2109
   Rhea 17240; KEGG R00161; MetaNetX MNXR95501

46. 1,4-dihydroxy-2-naphthoate octaprenyltransferase, EC 2.5.1.74
   1,4-Dihydroxy-2-naphthoate + all-trans-Octaprenyl diphosphate + H+ => 2-Demethylmenaquinol 8 + CO2 + Diphosphate  (cytosol)
   MetaNetX MNXR55224

47. S-adenosylmethione:2-demthylmenaquinole methyltransferase (menaquinone 8), EC 2.1.1.163
   2-Demethylmenaquinol 8 + S-Adenosyl-L-methionine => Menaquinol 8 + S-Adenosyl-L-homocysteine + H+  (cytosol)
   MetaNetX MNXR710

48. Dephospho Coenzyme A Kinase, EC 2.7.1.24
   Dephospho-CoA + ATP => ADP + CoA + H+  (cytosol)
   Genes: Paraclostridium_bifermentans_WYM__.RAST.CDS.204
   Rhea 18248; KEGG R00130; MetaNetX MNXR97762

49. Erythrose 4-phosphate dehydrogenase, EC 1.2.1.72
   D-Erythrose 4-phosphate + H2O + NAD+ <=> 4-Phospho-D-erythronate + 2 H+ + NADH  (cytosol)
   Genes: Paraclostridium_bifermentans_WYM__.RAST.CDS.1467 or Paraclostridium_bifermentans_WYM__.RAST.CDS.1233
   MetaNetX MNXR1822

50. GTP Cyclohydrolase I, EC 3.5.4.16
   GTP + H2O => 7,8-dihydroneopterin 3-triphosphate(4-) + Formate + H+  (cytosol)
   Genes: Paraclostridium_bifermentans_WYM__.RAST.CDS.1854
   Rhea 17476; KEGG R00424; MetaNetX MNXR100453

51. GTP diphosphokinase, EC 2.7.6.5
   ATP + GTP => Guanosine 3-diphosphate 5-triphosphate + AMP + H+  (cytosol)
   Genes: Paraclostridium_bifermentans_WYM__.RAST.CDS.952 or Paraclostridium_bifermentans_WYM__.RAST.CDS.30 or Paraclostridium_bifermentans_WYM__.RAST.CDS.2399
   MetaNetX MNXR69192

52. hydroxyethylthiazole kinase, EC 2.7.1.50
   4-Methyl-5-(2-hydroxyethyl)-thiazole + ATP => 4-Methyl-5-(2-phosphoethyl)-thiazole + ADP + H+  (cytosol)
   Genes: Paraclostridium_bifermentans_WYM__.RAST.CDS.2818
   MetaNetX MNXR2946

53. hydroxymethylpyrimidine kinase (ATP), EC 2.7.1.49
   4-Amino-5-hydroxymethyl-2-methylpyrimidine + ATP => 4-Amino-2-methyl-5-phosphomethylpyrimidine + ADP + H+  (cytosol)
   Genes: Paraclostridium_bifermentans_WYM__.RAST.CDS.2819
   MetaNetX MNXR2985

54. 2-C-methyl-D-erythritol 4-phosphate cytidylyltransferase, EC 2.7.7.60
   2-C-methyl-D-erythritol 4-phosphate + CTP + H+ => 4-(cytidine 5-diphospho)-2-C-methyl-D-erythritol + Diphosphate  (cytosol)
   Genes: Paraclostridium_bifermentans_WYM__.RAST.CDS.1803 or Paraclostridium_bifermentans_WYM__.RAST.CDS.2337
   MetaNetX MNXR69431

55. 4-(cytidine 5-diphospho)-2-C-methyl-D-erythritol kinase, EC 2.7.1.148
   4-(cytidine 5-diphospho)-2-C-methyl-D-erythritol + ATP => 2-phospho-4-(cytidine 5-diphospho)-2-C-methyl-D-erythritol + ADP + H+  (cytosol)
   Genes: Paraclostridium_bifermentans_WYM__.RAST.CDS.1131
   MetaNetX MNXR1102

56. 2-C-methyl-D-erythritol 2,4-cyclodiphosphate synthase, EC 4.6.1.12
   2-phospho-4-(cytidine 5-diphospho)-2-C-methyl-D-erythritol => 2-C-methyl-D-erythritol 2,4-cyclodiphosphate + CMP  (cytosol)
   Genes: Paraclostridium_bifermentans_WYM__.RAST.CDS.1804
   MetaNetX MNXR3474

57. 2C-methyl-D-erythritol 2,4 cyclodiphosphate dehydratase, EC 1.17.7.1
   2-C-methyl-D-erythritol 2,4-cyclodiphosphate + NADH => 1-hydroxy-2-methyl-2-(E)-butenyl 4-diphosphate + H2O + NAD+  (cytosol)
   Genes: Paraclostridium_bifermentans_WYM__.RAST.CDS.723
   MetaNetX MNXR55700

58. 1-hydroxy-2-methyl-2-(E)-butenyl 4-diphosphate reductase (dmpp), EC 1.17.1.2
   1-hydroxy-2-methyl-2-(E)-butenyl 4-diphosphate + H+ + NADH => Dimethylallyl diphosphate + H2O + NAD+  (cytosol)
   Genes: Paraclostridium_bifermentans_WYM__.RAST.CDS.1342
   MetaNetX MNXR68731

59. Dimethylallyltranstransferase, EC 2.5.1.1
   Dimethylallyl diphosphate + Isopentenyl diphosphate => Geranyl diphosphate + Diphosphate  (cytosol)
   Genes: Paraclostridium_bifermentans_WYM__.RAST.CDS.1067 and unknown genes
   Rhea 22411; KEGG R01658; MetaNetX MNXR97512

60. Geranyltranstransferase, EC 2.5.1.10
   Geranyl diphosphate + Isopentenyl diphosphate => Farnesyl diphosphate + Diphosphate  (cytosol)
   Genes: Paraclostridium_bifermentans_WYM__.RAST.CDS.1067 and unknown genes
   Rhea 19364; KEGG R02003; MetaNetX MNXR99634

61. Undecaprenyl diphosphate synthase, EC 2.5.1.31
   Farnesyl diphosphate + 8 Isopentenyl diphosphate => 8 Diphosphate + Undecaprenyl diphosphate  (cytosol)
   Genes: Paraclostridium_bifermentans_WYM__.RAST.CDS.727 or Paraclostridium_bifermentans_WYM__.RAST.CDS.3108
   MetaNetX MNXR55990

62. 1-hydroxy-2-methyl-2-(E)-butenyl 4-diphosphate reductase (ipdp), EC 1.17.1.2
   1-hydroxy-2-methyl-2-(E)-butenyl 4-diphosphate + H+ + NADH => H2O + Isopentenyl diphosphate + NAD+  (cytosol)
   Genes: Paraclostridium_bifermentans_WYM__.RAST.CDS.1342
   MetaNetX MNXR55660

63. 3-methyl-2-oxobutanoate hydroxymethyltransferase, EC 2.1.2.11
   3-methyl-2-oxobutanoate + H2O + 5,10-Methylenetetrahydrofolate => 2-Dehydropantoate + 5,6,7,8-Tetrahydrofolate  (cytosol)
   Genes: Paraclostridium_bifermentans_WYM__.RAST.CDS.542
   MetaNetX MNXR3626

64. NAD Kinase, EC 2.7.1.23
   ATP + NAD+ => ADP + H+ + NADP+  (cytosol)
   Genes: Paraclostridium_bifermentans_WYM__.RAST.CDS.97
   Rhea 18632; KEGG R00104; MetaNetX MNXR101882

65. NAD synthase (nh3), EC 6.3.1.5, 6.3.5.1
   Deamino-NAD+ + ATP + Ammonium => AMP + H+ + NAD+ + Diphosphate  (cytosol)
   Genes: Paraclostridium_bifermentans_WYM__.RAST.CDS.933
   Rhea 21191; KEGG R00189; MetaNetX MNXR101897

66. nicotinamidase, EC 3.5.1.19
   Nicotinamide + H2O => Nicotinate + Ammonium  (cytosol)
   Genes: Paraclostridium_bifermentans_WYM__.RAST.CDS.1700 or Paraclostridium_bifermentans_WYM__.RAST.CDS.1303
   MetaNetX MNXR83458

67. Nicotinate-nucleotide dimethylbenzimidazole phosphoribosyltransferase, EC 2.4.2.21
   5,6-Dimethylbenzimidazole + Nicotinate D-ribonucleotide => N1-(5-Phospho-alpha-D-ribosyl)-5,6-dimethylbenzimidazole + H+ + Nicotinate  (cytosol)
   Genes: Paraclostridium_bifermentans_WYM__.RAST.CDS.1632
   MetaNetX MNXR3837

68. alpha-ribazole 5-phosphate phosphatase, EC 3.1.3.-
   N1-(5-Phospho-alpha-D-ribosyl)-5,6-dimethylbenzimidazole + H2O => phosphate + N1-(alpha-D-ribosyl)-5,6-dimethylbenzimidazole  (cytosol)
   Genes: Paraclostridium_bifermentans_WYM__.RAST.CDS.1635
   MetaNetX MNXR4671

69. pantothenate synthase, EC 6.3.2.1
   (R)-Pantoate + beta-alanine + ATP => (R)-Pantothenate + AMP + H+ + Diphosphate  (cytosol)
   Genes: Paraclostridium_bifermentans_WYM__.RAST.CDS.541
   MetaNetX MNXR4088

70. Pantothenate Kinase, EC 2.7.1.33
   ATP + (R)-Pantothenate => D-4-Phosphopantothenate + ADP + H+  (cytosol)
   Genes: Paraclostridium_bifermentans_WYM__.RAST.CDS.1118
   Rhea 16376; KEGG R03018; MetaNetX MNXR103050

71. Phosphopantothenoylcysteine Decarboxylase, EC 4.1.1.36
   N-((R)-4-Phosphopantothenoyl)-L-cysteine + H+ => Pantetheine 4-phosphate + CO2  (cytosol)
   Genes: Paraclostridium_bifermentans_WYM__.RAST.CDS.1909 and Paraclostridium_bifermentans_WYM__.RAST.CDS.1909
   Rhea 16796; KEGG R03269; MetaNetX MNXR103098

72. Pyridoxamine Kinase, EC 2.7.1.35
   Pyridoxamine + ATP => ADP + H+ + Pyridoxamine 5-phosphate  (cytosol)
   Genes: Paraclostridium_bifermentans_WYM__.RAST.CDS.1877
   Rhea 25107; KEGG R02493; MetaNetX MNXR103357

73. Pyridoxal Kinase, EC 2.7.1.35
   Pyridoxal + ATP => ADP + H+ + Pyridoxal 5-phosphate  (cytosol)
   Genes: Paraclostridium_bifermentans_WYM__.RAST.CDS.1877
   Rhea 10227; KEGG R00174; MetaNetX MNXR103361

74. Pyridoxine Kinase, EC 2.7.1.35
   Pyridoxine + ATP => ADP + H+ + Pyridoxine 5-phosphate  (cytosol)
   Genes: Paraclostridium_bifermentans_WYM__.RAST.CDS.1877
   Rhea 25111; KEGG R01909; MetaNetX MNXR103362

75. pyridoxine 5-phosphate oxidase (anaerboic, EC 1.4.3.5
   NAD+ + Pyridoxine 5-phosphate => H+ + NADH + Pyridoxal 5-phosphate  (cytosol)

Subsystem: Cofactor and Prosthetic Group Biosynthesis